Cardiolipin Biosynthesis CL(18:1(9Z)/22:6(4Z,7Z,10Z,13Z,16Z,19Z)/20:3(11Z,14Z,17Z)/18:0) (SMP0216349)

Organism: Homo sapiens
Category: Metabolite Pathway / Metabolic

Description:
Cardiolipin (CL) is an important component of the inner mitochondrial membrane where it constitutes about 20% of the total lipid composition. It is essential for the optimal function of numerous enzymes that are involved in mitochondrial energy metabolism (Wikipedia). Cardiolipin biosynthesis occurs mainly in the mitochondria, but there also exists an alternative synthesis route for CDP-diacylglycerol that takes place in the endoplasmic reticulum. This second route may supplement this pathway. All membrane-localized enzymes are coloured dark green in the image. First, dihydroxyacetone phosphate (or glycerone phosphate) from glycolysis is used by the cytosolic enzyme glycerol-3-phosphate dehydrogenase [NAD(+)] to synthesize sn-glycerol 3-phosphate. Second, the mitochondrial outer membrane enzyme glycerol-3-phosphate acyltransferase esterifies an acyl-group to the sn-1 position of sn-glycerol 3-phosphate to form 1-acyl-sn-glycerol 3-phosphate (lysophosphatidic acid or LPA). Third, the enzyme 1-acyl-sn-glycerol-3-phosphate acyltransferase converts LPA into phosphatidic acid (PA or 1,2-diacyl-sn-glycerol 3-phosphate) by esterifying an acyl-group to the sn-2 position of the glycerol backbone. PA is then transferred to the inner mitochondrial membrane to continue cardiolipin synthesis. Fourth, magnesium-dependent phosphatidate cytidylyltransferase catalyzes the conversion of PA into CDP-diacylglycerol. Fifth, CDP-diacylglycerol--glycerol-3-phosphate 3-phosphatidyltransferase synthesizes phosphatidylglycerophosphate (PGP). Sixth, phosphatidylglycerophosphatase and protein-tyrosine phosphatase dephosphorylates PGP to form phosphatidylglycerol (PG). Last, cardiolipin synthase catalyzes the synthesis of cardiolipin by transferring a phosphatidyl group from a second CDP-diacylglycerol to PG. It requires a divalent metal cation cofactor.

Reactions among these elements:
1. Dihydroxyacetone phosphate + NADH => Glycerol 3-phosphate + NAD; enzyme: Glycerol-3-phosphate dehydrogenase [NAD(+)], cytoplasmic (GPD1)
2. Oleoyl-CoA + Glycerol 3-phosphate => Coenzyme A + LysoPA(18:1(9Z)/0:0); enzyme: Glycerol-3-phosphate acyltransferase (GPAM), glycerol-3-phosphate acyltransferase
3. LysoPA(18:1(9Z)/0:0) + Docosahexaenoyl-CoA => PA(18:1(9Z)/22:6(4Z,7Z,10Z,13Z,16Z,19Z)) + Coenzyme A; enzyme: 1-Acyl-sn-glycerol-3-phosphate acyltransferase epsilon (AGPAT5)
4. Cytidine triphosphate + PA(18:1(9Z)/22:6(4Z,7Z,10Z,13Z,16Z,19Z)) => Pyrophosphate + CDP-DG(18:1(9Z)/22:6(4Z,7Z,10Z,13Z,16Z,19Z)); enzyme: Phosphatidate cytidylyltransferase 2 (CDS2)
5. CDP-DG(18:1(9Z)/22:6(4Z,7Z,10Z,13Z,16Z,19Z)) + Glycerol 3-phosphate => PGP(18:1(9Z)/22:6(4Z,7Z,10Z,13Z,16Z,19Z)) + Cytidine monophosphate; enzyme: CDP-diacylglycerol--glycerol-3-phosphate 3-phosphatidyltransferase, mitochondrial (PGS1)

Proteins:
Glycerol-3-phosphate dehydrogenase [NAD(+)], cytoplasmic (GPD1, P21695); 1-Acyl-sn-glycerol-3-phosphate acyltransferase epsilon (AGPAT5, Q9NUQ2); Phosphatidate cytidylyltransferase 2 (CDS2, O95674); CDP-diacylglycerol--glycerol-3-phosphate 3-phosphatidyltransferase, mitochondrial (PGS1, Q32NB8); Phosphatidylglycerophosphatase and protein-tyrosine phosphatase 1 (PTPMT1, Q8WUK0); Cardiolipin synthase (CRLS1, Q9UJA2); Glycerol-3-phosphate acyltransferase

Genes in the diagram:
GPAM

Metabolites:
CDP-DG(18:1(9Z)/22:6(4Z,7Z,10Z,13Z,16Z,19Z)); Coenzyme A; Cytidine monophosphate; Cytidine triphosphate; Dihydroxyacetone phosphate; Docosahexaenoyl-CoA; Glycerol 3-phosphate; Hydrogen Ion; LysoPA(18:1(9Z)/0:0); NAD; NADH; Oleoyl-CoA; PA(18:1(9Z)/22:6(4Z,7Z,10Z,13Z,16Z,19Z)); PG(16:0/16:0); PGP(18:1(9Z)/22:6(4Z,7Z,10Z,13Z,16Z,19Z)); Phosphate; Pyrophosphate; Water

References:
PMID 16678169, PMID 21173190, PMID 22409430, PMID 18238778, PMID 24549054, PMID 7772607, PMID 14702039, PMID 17974005